blankName (QuantitativeBiology/ai-hackathon-humangem): Transport reactions (part 13 of 20)
Organism: Homo sapiens
4157 reactions and 563 genes.

2537. MAR00326
   tricosanoic acid [extracellular] -> tricosanoic acid [cytosol]
   Genes: SLC27A6 or FABP3 or SLC27A1 or CD36 or SLC27A3 or FABP2 or FABP1 or FABP7 or FABP5 or SLC27A4 or FABP6 or FABP4 or FABP12 or FABP9

2538. MAR09795
   tridecylic acid [lysosome] -> tridecylic acid [cytosol]

2539. MAR00194
   ATP [cytosol] + H2O [cytosol] + tridecylic acid [cytosol] -> ADP [cytosol] + H+ [cytosol] + Pi [cytosol] + tridecylic acid [extracellular]
   Genes: ABCA1

2540. MAR00191
   tridecylic acid [extracellular] -> tridecylic acid [cytosol]
   Genes: SLC27A6 or FABP3 or SLC27A1 or CD36 or SLC27A3 or FABP2 or FABP1 or FABP7 or FABP5 or SLC27A4 or FABP6 or FABP4 or FABP12 or FABP9

2541. MAR09796
   ximenic acid [lysosome] -> ximenic acid [cytosol]

2542. MAR00347
   ATP [cytosol] + H2O [cytosol] + ximenic acid [cytosol] -> ADP [cytosol] + H+ [cytosol] + Pi [cytosol] + ximenic acid [extracellular]
   Genes: ABCA1

2543. MAR00344
   ximenic acid [extracellular] -> ximenic acid [cytosol]
   Genes: SLC27A6 or FABP3 or SLC27A1 or CD36 or SLC27A3 or FABP2 or FABP1 or FABP7 or FABP5 or SLC27A4 or FABP6 or FABP4 or FABP12 or FABP9

2544. MAR00652
   CDP-ethanolamine [cytosol] <-> CDP-ethanolamine [Golgi apparatus]

2545. MAR00717
   CMP [cytosol] <-> CMP [Golgi apparatus]

2546. MAR00731
   ceramide pool [cytosol] -> ceramide pool [Golgi apparatus]
   Genes: CERT1

2547. MAR00732
   CoA [cytosol] <-> CoA [Golgi apparatus]

2548. MAR04892
   H2O [cytosol] <-> H2O [Golgi apparatus]

2549. MAR04902
   O2 [cytosol] <-> O2 [Golgi apparatus]

2550. MAR04955
   disialyl-T antigen [Golgi apparatus] -> disialyl-T antigen [cytosol]

2551. MAR07173
   disialyl-T antigen [cytosol] <-> disialyl-T antigen [extracellular]

2552. MAR06577
   PI pool [cytosol] <-> PI pool [Golgi apparatus]

2553. MAR06578
   ATP [cytosol] <-> ATP [Golgi apparatus]
   Genes: ARCN1 or COPE or COPB1 or COPG2 or COPG1 or COPB2

2554. MAR07201
   Xyl-L-Ser-[protein] [endoplasmic reticulum] -> Xyl-L-Ser-[protein] [Golgi apparatus]

2555. MAR07431
   [protein]-L-serine [cytosol] <-> [protein]-L-serine [Golgi apparatus]

2556. MAR07435
   UDP-N-acetylglucosamine [cytosol] -> UDP-N-acetylglucosamine [Golgi apparatus]

2557. MAR07437
   sialyl-Tn antigen [Golgi apparatus] -> sialyl-Tn antigen [cytosol]

2558. MAR07184
   sialyl-Tn antigen [cytosol] <-> sialyl-Tn antigen [extracellular]

2559. MAR07693
   CMP [Golgi apparatus] + CMP-N-acetylneuraminate [cytosol] <-> CMP [cytosol] + CMP-N-acetylneuraminate [Golgi apparatus]
   Genes: SLC35A1

2560. MAR07694
   H+ [cytosol] + K+ [Golgi apparatus] <-> H+ [Golgi apparatus] + K+ [cytosol]
   Genes: SLC9A7 or SLC9A8

2561. MAR07695
   H+ [cytosol] + Na+ [Golgi apparatus] <-> H+ [Golgi apparatus] + Na+ [cytosol]
   Genes: SLC9A7 or SLC9A8

2562. MAR07740
   PAPS [cytosol] <-> PAPS [Golgi apparatus]
   Genes: SLC35B2

2563. MAR07743
   GDP [cytosol] + H+ [cytosol] <-> GDP [Golgi apparatus] + H+ [Golgi apparatus]
   Genes: KPNA6 or XPO7 or XPO6

2564. MAR07793
   H+ [cytosol] <-> H+ [Golgi apparatus]

2565. MAR08084
   cGMP [cytosol] <-> cGMP [Golgi apparatus]

2566. MAR08086
   cAMP [cytosol] <-> cAMP [Golgi apparatus]

2567. MAR08153
   gal-glcnac-gal-globoside [cytosol] <-> gal-glcnac-gal-globoside [Golgi apparatus]

2568. MAR08157
   sialyl(1,3)-sialyl(2,6)-galactosylgloboside [cytosol] <-> sialyl(1,3)-sialyl(2,6)-galactosylgloboside [Golgi apparatus]

2569. MAR08160
   sialyl(2,3)-sialyl(2,6)-galactosylgloboside [cytosol] <-> sialyl(2,3)-sialyl(2,6)-galactosylgloboside [Golgi apparatus]

2570. MAR08163
   disialylgalactosylgloboside [cytosol] <-> disialylgalactosylgloboside [Golgi apparatus]

2571. MAR08195
   beta-GalNAc-globoside [cytosol] <-> beta-GalNAc-globoside [Golgi apparatus]

2572. MAR08199
   alpha-GalNAc-globoside [cytosol] <-> alpha-GalNAc-globoside [Golgi apparatus]

2573. MAR08205
   D-galactosyl-N-acylsphingosine [cytosol] <-> D-galactosyl-N-acylsphingosine [Golgi apparatus]

2574. MAR08207
   sulfatide galactocerebroside [cytosol] <-> sulfatide galactocerebroside [Golgi apparatus]

2575. MAR08213
   digalactosylceramidesulfate [cytosol] <-> digalactosylceramidesulfate [Golgi apparatus]

2576. MAR08215
   digalactosylceramide [cytosol] <-> digalactosylceramide [Golgi apparatus]

2577. MAR08222
   fucosyl-galactosylgloboside [cytosol] <-> fucosyl-galactosylgloboside [Golgi apparatus]

2578. MAR08230
   9-O-acetylated-GD3 [cytosol] <-> 9-O-acetylated-GD3 [Golgi apparatus]

2579. MAR08232
   9-O-acetylated-GT3 [cytosol] <-> 9-O-acetylated-GT3 [Golgi apparatus]

2580. MAR08241
   SM pool [cytosol] <-> SM pool [Golgi apparatus]

2581. Vesicle Transport of Sphingomyelin from Golgi to Extracellular (MAR12084)
   SM pool [Golgi apparatus] -> SM pool [extracellular]

2582. Endocytosis of Sphingomyelin (MAR12085)
   ATP [lysosome] + H2O [lysosome] + SM pool [extracellular] -> ADP [lysosome] + H+ [lysosome] + Pi [lysosome] + SM pool [lysosome]

2583. MAR08252
   galgalgalthcrm heparan sulfate [cytosol] <-> galgalgalthcrm heparan sulfate [Golgi apparatus]

2584. MAR08265
   fucacgalfucgalacglcgalgluside heparan sulfate [cytosol] <-> fucacgalfucgalacglcgalgluside heparan sulfate [Golgi apparatus]

2585. MAR08269
   fucgalfucgalacglcgalgluside heparan sulfate [cytosol] <-> fucgalfucgalacglcgalgluside heparan sulfate [Golgi apparatus]

2586. MAR08272
   glycolipid [cytosol] <-> glycolipid [Golgi apparatus]

2587. MAR08282
   galfuc12gal14acglcgalgluside heparan sulfate [cytosol] <-> galfuc12gal14acglcgalgluside heparan sulfate [Golgi apparatus]

2588. MAR08289
   type III A glycolipid [cytosol] <-> type III A glycolipid [Golgi apparatus]

2589. MAR08296
   type IIIAb [cytosol] <-> type IIIAb [Golgi apparatus]

2590. MAR08299
   galfucgalacglcgal14acglcgalgluside heparan sulfate [cytosol] <-> galfucgalacglcgal14acglcgalgluside heparan sulfate [Golgi apparatus]

2591. Blood Group Intracellular Transport (MAR01340), EC 3.2.1.23
   galfucgalacglcgal14acglcgalgluside heparan sulfate [Golgi apparatus] <-> G00083 [cytosol]

2592. MAR09646
   G00083 [cytosol] <-> G00083 [extracellular]

2593. MAR08303
   galgalfucfucgalacglcgalacglcgal14acglcgalgluside heparan sulfate [cytosol] <-> galgalfucfucgalacglcgalacglcgal14acglcgalgluside heparan sulfate [Golgi apparatus]

2594. MAR08310
   fucfucfucgalacglc13galacglcgal14acglcgalgluside heparan sulfate [cytosol] <-> fucfucfucgalacglc13galacglcgal14acglcgalgluside heparan sulfate [Golgi apparatus]

2595. MAR08312
   fucfuc132galacglcgal14acglcgalgluside heparan sulfate [cytosol] <-> fucfuc132galacglcgal14acglcgalgluside heparan sulfate [Golgi apparatus]

2596. MAR08314
   fucfucfucgalacglcgal14acglcgalgluside heparan sulfate [cytosol] <-> fucfucfucgalacglcgal14acglcgalgluside heparan sulfate [Golgi apparatus]

2597. MAR08320
   IV3Neu5Ac,III4Fuc-Lc4Cer [cytosol] <-> IV3Neu5Ac,III4Fuc-Lc4Cer [Golgi apparatus]

2598. MAR08323
   lacto-N-fucopentaosyl-III-ceramide [cytosol] <-> lacto-N-fucopentaosyl-III-ceramide [Golgi apparatus]

2599. MAR08328
   3,8-LD1 [cytosol] <-> 3,8-LD1 [Golgi apparatus]

2600. MAR08335
   III3Fuc-nLc6Cer [cytosol] <-> III3Fuc-nLc6Cer [Golgi apparatus]

2601. MAR08338
   VI3NeuAc-nLc6Cer [cytosol] <-> VI3NeuAc-nLc6Cer [Golgi apparatus]

2602. MAR08673
   CO2 [cytosol] <-> CO2 [Golgi apparatus]

2603. MAR08793
   PAP [Golgi apparatus] -> PAP [cytosol]

2604. MAR08834
   Pi [Golgi apparatus] -> Pi [cytosol]

2605. MAR08856
   UDP-galactose [cytosol] -> UDP-galactose [Golgi apparatus]

2606. MAR08874
   IV3NeuAc,III3Fuc-nLc4Cer [cytosol] <-> IV3NeuAc,III3Fuc-nLc4Cer [Golgi apparatus]

2607. MAR08880
   GD1beta [cytosol] <-> GD1beta [Golgi apparatus]

2608. MAR08882
   GD1c [cytosol] <-> GD1c [Golgi apparatus]

2609. MAR08895
   GP1calpha [cytosol] <-> GP1calpha [Golgi apparatus]

2610. MAR08897
   GP1c [cytosol] <-> GP1c [Golgi apparatus]

2611. MAR08900
   GQ1balpha [cytosol] <-> GQ1balpha [Golgi apparatus]

2612. MAR08902
   GQ1b [cytosol] <-> GQ1b [Golgi apparatus]

2613. MAR08904
   GT1a [cytosol] <-> GT1a [Golgi apparatus]

2614. MAR08920
   mannose [Golgi apparatus] -> mannose [cytosol]

2615. MAR09664
   1,2-diacylglycerol-LD-TAG pool [Golgi apparatus] -> 1,2-diacylglycerol-LD-TAG pool [cytosol]

2616. MAR09665
   AMP [Golgi apparatus] <-> AMP [cytosol]

2617. MAR09666
   phosphatidate-LD-PC pool [Golgi apparatus] -> phosphatidate-LD-PC pool [cytosol]

2618. phosphatidate-LD-PC pool transport(Cytosol to Mitochondria) (MAR10052)
   phosphatidate-LD-PC pool [cytosol] <-> phosphatidate-LD-PC pool [mitochondria]

2619. MAR09667
   n5m2masn [Golgi apparatus] <-> n5m2masn [cytosol]

2620. MAR09648
   n5m2masn [cytosol] <-> n5m2masn [extracellular]

2621. MAR09668
   glcnac-alpha-1,4-core 2 [Golgi apparatus] <-> glcnac-alpha-1,4-core 2 [cytosol]

2622. MAR09655
   glcnac-alpha-1,4-core 2 [cytosol] <-> glcnac-alpha-1,4-core 2 [extracellular]

2623. MAR09669
   core 5 [Golgi apparatus] <-> core 5 [cytosol]

2624. MAR09660
   core 5 [cytosol] <-> core 5 [extracellular]

2625. MAR09670
   core 7 [Golgi apparatus] <-> core 7 [cytosol]

2626. MAR09661
   core 7 [cytosol] <-> core 7 [extracellular]

2627. MAR09671
   core 8 [Golgi apparatus] <-> core 8 [cytosol]

2628. MAR09662
   core 8 [cytosol] <-> core 8 [extracellular]

2629. MAR07182
   G00032 [Golgi apparatus] -> G00032 [extracellular]

2630. MAR07330
   G00022 [Golgi apparatus] -> G00022 [extracellular]

2631. MAR04313
   D-glucitol [cytosol] <-> D-glucitol [Golgi apparatus]
   Genes: ARCN1 or COPE or COPB1 or COPG2 or COPG1 or COPB2

2632. MAR07307
   (alpha-D-mannosyl)8-beta-D-mannosyl-diacetylchitobiosyl-L-asparagine (protein) [endoplasmic reticulum] -> (alpha-D-mannosyl)8-beta-D-mannosyl-diacetylchitobiosyl-L-asparagine (protein) [Golgi apparatus]

2633. MAR01809
   5beta-cholestan-3alpha,7alpha,12alpha-triol [cytosol] <-> 5beta-cholestan-3alpha,7alpha,12alpha-triol [endoplasmic reticulum]

2634. MAR00730
   ceramide pool [cytosol] <-> ceramide pool [endoplasmic reticulum]
   Genes: CERT1 or VAPB or CSNK1G2 or PPM1L or PRKD1
   Evidence: PMID 10856719

2635. MAR00768
   glucosylceramide pool [cytosol] -> glucosylceramide pool [endoplasmic reticulum]
   Genes: CERT1
   Evidence: PMID 10856719

2636. MAR00966
   5(S)-HETE [cytosol] -> 5(S)-HETE [endoplasmic reticulum]

2637. MAR01035
   GSH [cytosol] <-> GSH [endoplasmic reticulum]

2638. MAR01143
   5-oxo-6-trans-LTB4 [cytosol] <-> 5-oxo-6-trans-LTB4 [endoplasmic reticulum]

2639. MAR01189
   5-oxo-(6E)-12-epi-LTB4 [cytosol] <-> 5-oxo-(6E)-12-epi-LTB4 [endoplasmic reticulum]

2640. MAR01240
   10,11-dihydro-20-trihydroxy-LTB4 [endoplasmic reticulum] -> 10,11-dihydro-20-trihydroxy-LTB4 [cytosol]

2641. MAR01252
   20-CoA-20-oxo-LTB4 [cytosol] <-> 20-CoA-20-oxo-LTB4 [endoplasmic reticulum]

2642. MAR01269
   10,11-dihydro-LTB4-CoA [cytosol] -> 10,11-dihydro-LTB4-CoA [endoplasmic reticulum]

2643. MAR01392, EC 1.14.99.1
   2 H+ [cytosol] + prostaglandin G1 [cytosol] <-> H2O [endoplasmic reticulum] + prostaglandin H1 [cytosol]
   Genes: PTGS2 or PTGS1

2644. MAR01937
   pregnenolone [cytosol] <-> pregnenolone [endoplasmic reticulum]

2645. MAR01998
   cortisol [cytosol] <-> cortisol [endoplasmic reticulum]

2646. MAR02039
   estrone [cytosol] <-> estrone [endoplasmic reticulum]

2647. MAR02066
   estrone-2,3-quinone [cytosol] <-> estrone-2,3-quinone [endoplasmic reticulum]

2648. MAR02081
   estrone-3,4-quinone [cytosol] <-> estrone-3,4-quinone [endoplasmic reticulum]

2649. MAR02092
   17beta-estradiol-3,4-quinone [cytosol] <-> 17beta-estradiol-3,4-quinone [endoplasmic reticulum]

2650. MAR02103
   17beta-estradiol-2,3-quinone [cytosol] <-> 17beta-estradiol-2,3-quinone [endoplasmic reticulum]

2651. MAR02554
   leukotriene B5 [cytosol] <-> leukotriene B5 [endoplasmic reticulum]

2652. MAR03953
   6-phospho-D-gluconate [cytosol] <-> 6-phospho-D-gluconate [endoplasmic reticulum]

2653. MAR04846
   AMP [cytosol] + ATP [endoplasmic reticulum] <-> AMP [endoplasmic reticulum] + ATP [cytosol]
   Evidence: PMID 14598172, 18406340, 9759482

2654. alpha-D-Glucose 6-phosphate ketol-isomerase (MAR04856)
   glucose-6-phosphate [cytosol] <-> glucose-6-phosphate [endoplasmic reticulum]
   Genes: SLC37A4
   Evidence: PMID 11879177, 12062448

2655. MAR04876
   ribose-5-phosphate [cytosol] <-> ribose-5-phosphate [endoplasmic reticulum]

2656. MAR04877
   ribulose-5-phosphate [cytosol] <-> ribulose-5-phosphate [endoplasmic reticulum]
   Evidence: PMID 16756494

2657. MAR04883
   H2O [cytosol] <-> H2O [endoplasmic reticulum]
   Evidence: PMID 3888072, 4684694

2658. MAR04894
   O2 [cytosol] <-> O2 [endoplasmic reticulum]

2659. ATP:ADP phosphatransferase (MAR04906)
   ADP [endoplasmic reticulum] + ATP [cytosol] -> ADP [cytosol] + ATP [endoplasmic reticulum]
   Genes: NME3 or NME4 or NME7 or AK9 or NME6 or NME1 or NME2
   Evidence: PMID 1459, 18406340, 8132483, 14598172

2660. MAR04913
   CoA [cytosol] <-> CoA [endoplasmic reticulum]
   Evidence: PMID 14598172

2661. MAR04917
   CO2 [cytosol] <-> CO2 [endoplasmic reticulum]
   Evidence: PMID 3888072, 911815

2662. MAR04941
   CMP [cytosol] <-> CMP [endoplasmic reticulum]
   Evidence: PMID 7325681

2663. MAR05012
   N-acetyl-D-mannosamine [endoplasmic reticulum] -> N-acetyl-D-mannosamine [extracellular]

2664. MAR05203
   apoB100 [cytosol] -> apoB100 [endoplasmic reticulum]
   Evidence: PMID 12006608

2665. MAR05205
   apoA1 [cytosol] -> apoA1 [endoplasmic reticulum]
   Evidence: PMID 12006608

2666. MAR05207
   apoC1 [cytosol] -> apoC1 [endoplasmic reticulum]
   Evidence: PMID 12006608

2667. MAR05209
   apoC2 [cytosol] -> apoC2 [endoplasmic reticulum]
   Evidence: PMID 12006608

2668. MAR05210
   apoC3 [cytosol] -> apoC3 [endoplasmic reticulum]
   Evidence: PMID 12006608

2669. MAR05211
   apoE [cytosol] -> apoE [endoplasmic reticulum]
   Evidence: PMID 12006608

2670. MAR05245
   VLDL [endoplasmic reticulum] -> VLDL [extracellular]

2671. MAR00006, EC 3.1.1.34, 3.1.1.23
   VLDL -> 10385 TAG-VLDL pool + VLDL remnant  (extracellular)
   Genes: MGLL or ABHD12 or SDC1 or ABHD6 or LPL or GPIHBP1

2672. triacylglycerol acylhydrolase (MAR00007), EC 3.1.1.34
   H2O + TAG-VLDL pool -> 1,2-diacylglycerol-VLDL pool + fatty acid-VLDL pool  (extracellular)
   Genes: LPL

2673. 1,2-diacyl-sn-glycerol acylhydrolase (MAR00008), EC 3.1.1.34
   1,2-diacylglycerol-VLDL pool + H2O -> 1-acylglycerol-VLDL pool + fatty acid-VLDL pool  (extracellular)
   Genes: LPL

2674. MAR00009
   1-acylglycerol-VLDL pool [extracellular] -> 1-acylglycerol-VLDL pool [cytosol]

2675. Triacylglycerol Transport (MAR01728), EC 3.1.6.2
   TAG-VLDL pool [extracellular] <-> TAG-VLDL pool [cytosol]

2676. TAG-VLDL pool transport (Cytosol to Endoplasmic reticulum) (MAR10041)
   TAG-VLDL pool [cytosol] <-> TAG-VLDL pool [endoplasmic reticulum]

2677. MAR05241
   VLDL remnant [extracellular] -> VLDL remnant [lysosome]
   Genes: LDLR

2678. MAR05342
   H+ [cytosol] + Pi [cytosol] <-> H+ [endoplasmic reticulum] + Pi [endoplasmic reticulum]
   Genes: SLC17A7 or SLC17A3
   Evidence: PMID 8691743

2679. MAR05347
   PPi [cytosol] <-> PPi [endoplasmic reticulum]
   Evidence: PMID 3031070, 6253473

2680. MAR05354
   CDP-choline [cytosol] <-> CDP-choline [endoplasmic reticulum]

2681. MAR06386
   glucose-6-phosphate [cytosol] + Pi [endoplasmic reticulum] -> glucose-6-phosphate [endoplasmic reticulum] + Pi [cytosol]
   Genes: SLC37A4
   Evidence: PMID 12811562

2682. MAR06387
   Na+ [cytosol] + Pi [cytosol] <-> Na+ [endoplasmic reticulum] + Pi [endoplasmic reticulum]
   Evidence: PMID 17466261

2683. MAR06388
   Pi [endoplasmic reticulum] + PPi [cytosol] <-> Pi [cytosol] + PPi [endoplasmic reticulum]
   Evidence: PMID 8691743

2684. MAR06425
   alpha-tocotrienol [cytosol] <-> alpha-tocotrienol [endoplasmic reticulum]

2685. MAR06430
   13-carboxy-alpha-tocotrienol [endoplasmic reticulum] -> 13-carboxy-alpha-tocotrienol [cytosol]

2686. MAR06431
   13-carboxy-alpha-tocotrienol [cytosol] -> 13-carboxy-alpha-tocotrienol [mitochondria]

2687. MAR06445
   13-carboxy-gamma-tocotrienol [endoplasmic reticulum] -> 13-carboxy-gamma-tocotrienol [cytosol]

2688. MAR06446
   13-carboxy-gamma-tocotrienol [cytosol] -> 13-carboxy-gamma-tocotrienol [mitochondria]

2689. MAR06463
   gamma-tocopherol [cytosol] <-> gamma-tocopherol [endoplasmic reticulum]

2690. MAR06468
   13-carboxy-gamma-tocopherol [cytosol] <-> 13-carboxy-gamma-tocopherol [endoplasmic reticulum]

2691. MAR06475
   alpha-tocopherol [cytosol] <-> alpha-tocopherol [endoplasmic reticulum]

2692. MAR06480
   13-carboxy-alpha-tocopherol [endoplasmic reticulum] -> 13-carboxy-alpha-tocopherol [cytosol]

2693. MAR06481
   13-carboxy-alpha-tocopherol [cytosol] -> 13-carboxy-alpha-tocopherol [mitochondria]

2694. MAR07257
   dolichyl-phosphate [endoplasmic reticulum] -> dolichyl-phosphate [cytosol]

2695. MAR07272
   dolichyl-phosphate-D-mannose [cytosol] -> dolichyl-phosphate-D-mannose [endoplasmic reticulum]

2696. MAR07273
   G00006 [cytosol] -> G00006 [endoplasmic reticulum]

2697. MAR07766
   SAM [cytosol] <-> SAM [endoplasmic reticulum]

2698. MAR07768
   SAH [cytosol] <-> SAH [endoplasmic reticulum]

2699. MAR07772
   NAD+ [endoplasmic reticulum] -> NAD+ [cytosol]

2700. MAR07776
   NADH [cytosol] -> NADH [endoplasmic reticulum]

2701. MAR07778
   NADP+ [endoplasmic reticulum] -> NADP+ [cytosol]

2702. MAR07780
   NADPH [cytosol] -> NADPH [endoplasmic reticulum]

2703. MAR07784
   AMP [cytosol] <-> AMP [endoplasmic reticulum]

2704. MAR07789
   FADH2 [cytosol] -> FADH2 [endoplasmic reticulum]

2705. MAR07791
   FAD [endoplasmic reticulum] -> FAD [cytosol]

2706. MAR07929
   11-deoxycortisol [cytosol] <-> 11-deoxycortisol [endoplasmic reticulum]

2707. MAR07933
   11-deoxycorticosterone [cytosol] <-> 11-deoxycorticosterone [endoplasmic reticulum]

2708. MAR07947
   pregnenolone sulfate [cytosol] <-> pregnenolone sulfate [endoplasmic reticulum]

2709. MAR07953
   dehydroepiandrosterone [cytosol] <-> dehydroepiandrosterone [endoplasmic reticulum]

2710. MAR07956
   testosterone [cytosol] <-> testosterone [endoplasmic reticulum]

2711. MAR07960
   6beta-hydroxytestosterone [cytosol] <-> 6beta-hydroxytestosterone [endoplasmic reticulum]

2712. MAR07963
   estrone-glucuronide [cytosol] <-> estrone-glucuronide [endoplasmic reticulum]

2713. MAR07966
   androsterone-glucuronide [cytosol] <-> androsterone-glucuronide [endoplasmic reticulum]

2714. MAR07969
   estradiol-17beta [cytosol] <-> estradiol-17beta [endoplasmic reticulum]

2715. MAR07981
   etiocholan-3alpha-ol-17-one 3-glucuronide [cytosol] <-> etiocholan-3alpha-ol-17-one 3-glucuronide [endoplasmic reticulum]

2716. MAR07983
   estriol [cytosol] <-> estriol [endoplasmic reticulum]

2717. MAR07985
   16-glucuronide-estriol [cytosol] <-> 16-glucuronide-estriol [endoplasmic reticulum]

2718. MAR07988
   5-alpha-dihydrotestosterone [cytosol] <-> 5-alpha-dihydrotestosterone [endoplasmic reticulum]

2719. MAR07989
   5alpha-dihydrotestosterone-glucuronide [cytosol] <-> 5alpha-dihydrotestosterone-glucuronide [endoplasmic reticulum]

2720. MAR08030
   N6,N6,N6-trimethyl-L-lysine [endoplasmic reticulum] -> N6,N6,N6-trimethyl-L-lysine [cytosol]

2721. Transport of N6, N6, N6-Trimethyl-L-Lysine, Diffusion (MAR10405)
   N6,N6,N6-trimethyl-L-lysine [cytosol] <-> N6,N6,N6-trimethyl-L-lysine [extracellular]

2722. MAR08058
   ebastine [cytosol] <-> ebastine [endoplasmic reticulum]

2723. MAR08060
   hydroxylated-ebastine [cytosol] <-> hydroxylated-ebastine [endoplasmic reticulum]

2724. MAR08234
   sphingosine-1-phosphate [cytosol] <-> sphingosine-1-phosphate [endoplasmic reticulum]

2725. MAR08236
   sphingosine [cytosol] <-> sphingosine [endoplasmic reticulum]

2726. MAR08239
   sphinganine-1-phosphate [cytosol] <-> sphinganine-1-phosphate [endoplasmic reticulum]

2727. MAR08347
   L-gulono-1,4-lactone [cytosol] -> L-gulono-1,4-lactone [endoplasmic reticulum]

2728. MAR08350
   D-glucurono-6,3-lactone [cytosol] <-> D-glucurono-6,3-lactone [endoplasmic reticulum]

2729. MAR08351
   L-gulonate [endoplasmic reticulum] -> L-gulonate [cytosol]

2730. MAR08358
   acetaldehyde [cytosol] <-> acetaldehyde [endoplasmic reticulum]

2731. MAR08382
   glucosaminyl-acylphosphatidylinositol [cytosol] -> glucosaminyl-acylphosphatidylinositol [endoplasmic reticulum]

2732. MAR08594
   androsterone [cytosol] <-> androsterone [endoplasmic reticulum]

2733. MAR08651
   carbamoyl-phosphate [cytosol] + Pi [cytosol] + PPi [cytosol] <-> carbamoyl-phosphate [endoplasmic reticulum] + Pi [endoplasmic reticulum] + PPi [endoplasmic reticulum]

2734. MAR08681
   corticosterone [cytosol] <-> corticosterone [endoplasmic reticulum]

2735. MAR08715
   retinoyl-glucuronide [endoplasmic reticulum] -> retinoyl-glucuronide [cytosol]

2736. MAR08714
   retinoyl-glucuronide [cytosol] -> retinoyl-glucuronide [extracellular]

2737. MAR08716
   13-cis-retinoate [cytosol] -> 13-cis-retinoate [endoplasmic reticulum]

2738. MAR08719
   13-cis-retinoyl-glucuronide [endoplasmic reticulum] -> 13-cis-retinoyl-glucuronide [cytosol]

2739. MAR08718
   13-cis-retinoyl-glucuronide [cytosol] -> 13-cis-retinoyl-glucuronide [extracellular]

2740. MAR08851
   testosterone glucuronide [cytosol] <-> testosterone glucuronide [endoplasmic reticulum]

2741. MAR08855
   thromboxane A2 [cytosol] <-> thromboxane A2 [endoplasmic reticulum]

2742. MAR08906
   4-hydroxy-17beta-estradiol [cytosol] <-> 4-hydroxy-17beta-estradiol [endoplasmic reticulum]

2743. MAR08919
   mannose [endoplasmic reticulum] -> mannose [cytosol]

2744. MAR08921
   methanol [cytosol] <-> methanol [endoplasmic reticulum]

2745. MAR09625
   1,2-diacylglycerol-LD-PE pool [endoplasmic reticulum] -> 1,2-diacylglycerol-LD-PE pool [cytosol]

2746. MAR09627
   LacCer pool [endoplasmic reticulum] <-> LacCer pool [cytosol]

2747. MAR09640
   LacCer pool [cytosol] <-> LacCer pool [extracellular]

2748. MAR08202
   LacCer pool [cytosol] <-> LacCer pool [lysosome]

2749. MAR08145
   LacCer pool [cytosol] <-> LacCer pool [Golgi apparatus]

2750. MAR09628
   GSSG [endoplasmic reticulum] <-> GSSG [cytosol]

2751. Oxidized Glutathione Irreversible Active Transport (Rbc) (MAR11312)
   ATP [cytosol] + GSSG [cytosol] + H2O [cytosol] -> ADP [cytosol] + GSSG [extracellular] + H+ [cytosol] + Pi [cytosol]
   Evidence: PMID 21749716

2752. MAR09629
   gpi_sig [endoplasmic reticulum] <-> gpi_sig [cytosol]

2753. MAR09635
   gpi_sig [cytosol] <-> gpi_sig [extracellular]

2754. MAR09630
   m3gacpail_prot heparan sulfate [endoplasmic reticulum] <-> m3gacpail_prot heparan sulfate [cytosol]

2755. MAR09658
   m3gacpail_prot heparan sulfate [cytosol] <-> m3gacpail_prot heparan sulfate [extracellular]

2756. MAR09631
   mem2emgacpail_prot heparan sulfate [endoplasmic reticulum] <-> mem2emgacpail_prot heparan sulfate [cytosol]

2757. MAR09663
   mem2emgacpail_prot heparan sulfate [cytosol] <-> mem2emgacpail_prot heparan sulfate [extracellular]

2758. MAR09632
   dem2emgacpail_prot heparan sulfate [endoplasmic reticulum] <-> dem2emgacpail_prot heparan sulfate [cytosol]

2759. MAR09654
   dem2emgacpail_prot heparan sulfate [cytosol] <-> dem2emgacpail_prot heparan sulfate [extracellular]

2760. MAR09633
   dgpi_prot heparan sulfate [endoplasmic reticulum] <-> dgpi_prot heparan sulfate [cytosol]

2761. MAR09653
   dgpi_prot heparan sulfate [cytosol] <-> dgpi_prot heparan sulfate [extracellular]

2762. MAR09634
   ethanolamine-phosphate [endoplasmic reticulum] <-> ethanolamine-phosphate [cytosol]

2763. Transport of Ethanolamine Phosphate (MAR09827)
   ethanolamine-phosphate [extracellular] <-> ethanolamine-phosphate [cytosol]

2764. MAR09716
   deoxycholoyl-CoA [endoplasmic reticulum] <-> deoxycholoyl-CoA [cytosol]

2765. MAR01836
   deoxycholoyl-CoA [cytosol] <-> deoxycholoyl-CoA [peroxisome]

2766. MAR09724
   phosphatidate-LD-PC pool [endoplasmic reticulum] -> phosphatidate-LD-PC pool [cytosol]

2767. MAR09732
   glycophosphatidylinositol-(GPI)-anchored-protein-precursor [endoplasmic reticulum] <-> glycophosphatidylinositol-(GPI)-anchored-protein-precursor [cytosol]

2768. MAR09731
   glycophosphatidylinositol-(GPI)-anchored-protein-precursor [cytosol] <-> glycophosphatidylinositol-(GPI)-anchored-protein-precursor [extracellular]

2769. 10-Formyltetrahydrofolate Mitochondrial Transport via Diffusion (MAR00038)
   10-formyl-THF [cytosol] <-> 10-formyl-THF [mitochondria]
   Evidence: PMID 11375437

2770. 5-Hydroxy-L-Tryptophan Secretion via Secretory Vesicle (ATP Driven) (MAR00052), EC 1.13.11.52
   5-hydroxy-L-tryptophan [cytosol] + ATP [cytosol] + H2O [cytosol] -> 5-hydroxy-L-tryptophan [extracellular] + ADP [cytosol] + H+ [cytosol] + Pi [cytosol]
   Genes: SLC18A1 or SLC18A2
   Evidence: PMID 12827358, 15383652

2771. Cholesterol Precursor Intracellular Transport (MAR00054)
   provitamin D3 [endoplasmic reticulum] <-> provitamin D3 [cytosol]

2772. Transport of Cholesta-5, 7-Dien-3Beta-Ol, Active Transport (MAR09988), EC 3.1.1.4
   ATP [cytosol] + H2O [cytosol] + provitamin D3 [cytosol] -> ADP [cytosol] + H+ [cytosol] + Pi [cytosol] + provitamin D3 [extracellular]

2773. Transport of Cholesta-5, 7-Dien-3Beta-Ol, Diffusion (MAR09989), EC 3.1.1.4
   provitamin D3 [cytosol] <-> provitamin D3 [extracellular]

2774. Acetyl Coenzyme A Transport (MAR00057)
   acetyl-CoA [cytosol] <-> acetyl-CoA [endoplasmic reticulum]
   Genes: SLC33A1

2775. Fatty Acid Intracellular Transport (MAR00063)
   (7Z,10Z,13Z,16Z)-docosatetraenoyl-CoA [cytosol] <-> (7Z,10Z,13Z,16Z)-docosatetraenoyl-CoA [peroxisome]

2776. Adrenaline Secretion via Secretory Vesicle (ATP Driven) (MAR00065)
   adrenaline [cytosol] + ATP [cytosol] + H2O [cytosol] -> ADP [cytosol] + adrenaline [extracellular] + H+ [cytosol] + Pi [cytosol]
   Genes: SLC18A1 or SLC18A2
   Evidence: PMID 12827358, 15383652

2777. V-Type ATPase, H+ Transporting, Lysosomal (MAR00080), EC 3.6.3.14
   ATP [cytosol] + H2O [cytosol] -> ADP [cytosol] + H+ [lysosome] + Pi [cytosol]
   Genes: ((ATP6V0A4 and ATP6V0E1 and ATP6V0B and ATP6V0D2 and ATP6V0C) or (ATP6V0E1 and ATP6V0B and ATP6V0D2 and ATP6V0A2 and ATP6V0C) or (ATP6V0A4 and ATP6V0E1 and ATP6V0B and ATP6V0D1 and ATP6V0C) or (ATP6V0A1 and ATP6V0E1 and ATP6V0B and ATP6V0D2 and ATP6V0C) or (ATP6V0A1 and ATP6V0E1 and ATP6V0B and ATP6V0D1 and ATP6V0C) or (TCIRG1 and ATP6V0E1 and ATP6V0B and ATP6V0D1 and ATP6V0C) or (ATP6V0E1 and ATP6V0B and ATP6V0D1 and ATP6V0A2 and ATP6V0C) or (TCIRG1 and ATP6V0E1 and ATP6V0B and ATP6V0D2 and ATP6V0C)) and ((ATP6V1H and ATP6V1D and ATP6V1A and ATP6V1F and ATP6V1G1 and ATP6V1B2 and ATP6V1C1 and ATP6V1E2) or (ATP6V1H and ATP6V1D and ATP6V1A and ATP6V1B1 and ATP6V1F and ATP6V1G1 and ATP6V1C1 and ATP6V1E2) or (ATP6V1H and ATP6V1D and ATP6V1A and ATP6V1F and ATP6V1G1 and ATP6V1C2 and ATP6V1B2 and ATP6V1E2) or (ATP6V1H and ATP6V1D and ATP6V1A and ATP6V1F and ATP6V1E1 and ATP6V1G1 and ATP6V1B2 and ATP6V1C1) or (ATP6V1H and ATP6V1D and ATP6V1A and ATP6V1B1 and ATP6V1F and ATP6V1E1 and ATP6V1G1 and ATP6V1C1) or (ATP6V1H and ATP6V1D and ATP6V1A and ATP6V1F and ATP6V1B2 and ATP6V1C1 and ATP6V1G2 and ATP6V1E2) or (ATP6V1H and ATP6V1D and ATP6V1A and ATP6V1F and ATP6V1C2 and ATP6V1B2 and ATP6V1G2 and ATP6V1E2) or (ATP6V1H and ATP6V1D and ATP6V1A and ATP6V1F and ATP6V1E1 and ATP6V1B2 and ATP6V1C1 and ATP6V1G2) or (ATP6V1H and ATP6V1D and ATP6V1A and ATP6V1B1 and ATP6V1F and ATP6V1E1 and ATP6V1G3 and ATP6V1C1) or (ATP6V1H and ATP6V1D and ATP6V1A and ATP6V1F and ATP6V1C2 and ATP6V1B2 and ATP6V1G3 and ATP6V1E2) or (ATP6V1H and ATP6V1D and ATP6V1A and ATP6V1B1 and ATP6V1F and ATP6V1E1 and ATP6V1C2 and ATP6V1G2) or (ATP6V1H and ATP6V1D and ATP6V1A and ATP6V1B1 and ATP6V1F and ATP6V1C2 and ATP6V1G2 and ATP6V1E2) or (ATP6V1H and ATP6V1D and ATP6V1A and ATP6V1B1 and ATP6V1F and ATP6V1E1 and ATP6V1C1 and ATP6V1G2) or (ATP6V1H and ATP6V1D and ATP6V1A and ATP6V1F and ATP6V1B2 and ATP6V1G3 and ATP6V1C1 and ATP6V1E2) or (ATP6V1H and ATP6V1D and ATP6V1A and ATP6V1F and ATP6V1E1 and ATP6V1B2 and ATP6V1G3 and ATP6V1C1) or (ATP6V1H and ATP6V1D and ATP6V1A and ATP6V1B1 and ATP6V1F and ATP6V1C1 and ATP6V1G2 and ATP6V1E2) or (ATP6V1H and ATP6V1D and ATP6V1A and ATP6V1B1 and ATP6V1F and ATP6V1G3 and ATP6V1C1 and ATP6V1E2) or (ATP6V1H and ATP6V1D and ATP6V1A and ATP6V1F and ATP6V1E1 and ATP6V1C2 and ATP6V1B2 and ATP6V1G3) or (ATP6V1H and ATP6V1D and ATP6V1A and ATP6V1F and ATP6V1E1 and ATP6V1C2 and ATP6V1B2 and ATP6V1G2) or (ATP6V1H and ATP6V1D and ATP6V1A and ATP6V1B1 and ATP6V1F and ATP6V1E1 and ATP6V1C2 and ATP6V1G3) or (ATP6V1H and ATP6V1D and ATP6V1A and ATP6V1B1 and ATP6V1F and ATP6V1C2 and ATP6V1G3 and ATP6V1E2) or (ATP6V1H and ATP6V1D and ATP6V1A and ATP6V1B1 and ATP6V1F and ATP6V1G1 and ATP6V1C2 and ATP6V1E2) or (ATP6V1H and ATP6V1D and ATP6V1A and ATP6V1B1 and ATP6V1F and ATP6V1E1 and ATP6V1G1 and ATP6V1C2) or (ATP6V1H and ATP6V1D and ATP6V1A and ATP6V1F and ATP6V1E1 and ATP6V1G1 and ATP6V1C2 and ATP6V1B2))
   Evidence: PMID 10224039, 12628346

2778. Beta-Tocopherol (Vit. E) Transport (MAR00098)
   Beta-Tocopherol [extracellular] -> Beta-Tocopherol [cytosol]

2779. Benzoate Transport (Diffusion) (MAR00099), EC 3.5.1.6
   benzoate [extracellular] <-> benzoate [cytosol]

2780. Benzene Transporter, Endoplasmic Reticulum (MAR00100)
   benzoate [cytosol] <-> benzoate [endoplasmic reticulum]

2781. Intracellular Transport of Benzoate (MAR11297)
   benzoate [cytosol] <-> benzoate [mitochondria]

2782. Intracellular Transport (MAR00120), EC 1.1.1.197
   CDP-diacylglycerol-LD-PI pool [cytosol] <-> CDP-diacylglycerol-LD-PI pool [mitochondria]

2783. Fatty Acid Intracellular Transport (MAR00127)
   (7Z,10Z,13Z,16Z,19Z)-docosapentaenoyl-CoA [cytosol] <-> (7Z,10Z,13Z,16Z,19Z)-docosapentaenoyl-CoA [peroxisome]

2784. CO2 Nuclear Transport via Diffusion (MAR00130)
   CO2 [nucleus] <-> CO2 [cytosol]

2785. Crmp Hs Transport (MAR00136), EC 2.7.7.15
   ceramide-1P pool [cytosol] <-> ceramide-1P pool [extracellular]
   Evidence: PMID 15585321

2786. Carnitine Transport Peroxisome to Mitochondria (MAR00138)
   4,8-dimethylnonanoylcarnitine [peroxisome] <-> 4,8-dimethylnonanoylcarnitine [mitochondria]
   Evidence: PMID 12814641, 15464416

2787. Transport of Diacylglycerol, Endoplasmatic Reticulum (MAR00140), EC 3.5.4.4
   1,2-diacylglycerol-LD-TAG pool [endoplasmic reticulum] -> 1,2-diacylglycerol-LD-TAG pool [cytosol]

2788. Dihydrofolate Reversible Mitochondrial Transport (MAR00229), EC 2.8.2.2
   dihydrofolate [cytosol] <-> dihydrofolate [mitochondria]
   Evidence: PMID 11375437

2789. Lipid, Flip-Flop Intracellular Transport (MAR01051), EC 6.3.2.17
   farnesyl-PP [peroxisome] <-> farnesyl-PP [cytosol]
   Evidence: PMID 12840657

2790. Transport of Farnesyl Diphosphate into the Endoplasmic Reticulum (MAR08970)
   farnesyl-PP [cytosol] <-> farnesyl-PP [endoplasmic reticulum]
   Note: required for cholesterol synthesis in E.R.

2791. Lipid, Flip-Flop Intracellular Transport (MAR01052), EC 6.3.2.17
   farnesyl-PP [peroxisome] <-> farnesyl-PP [endoplasmic reticulum]
   Evidence: PMID 12121718, 12840657, 14713247

2792. Blood Group Intracellular Transport (MAR01056)
   Ley Glycolipid [extracellular] <-> Ley Glycolipid [cytosol]

2793. Blood Group Intracellular Transport (MAR01060)
   Ley Glycolipid [Golgi apparatus] <-> Ley Glycolipid [cytosol]

2794. Blood Group Intracellular Transport (MAR01076)
   Leb Glycolipid [extracellular] <-> Leb Glycolipid [cytosol]

2795. Blood Group Intracellular Transport (MAR01078), EC 3.2.1.51
   Leb Glycolipid [Golgi apparatus] <-> Leb Glycolipid [cytosol]

2796. Transport of Galactosyl Glucosyl Ceramide (MAR01348), EC 3.2.1.23
   Galactosyl Glucosyl Ceramide [cytosol] <-> Galactosyl Glucosyl Ceramide [Golgi apparatus]

2797. Transport of Galactosyl Glucosyl Ceramide (MAR01349), EC 3.2.1.23
   Galactosyl Glucosyl Ceramide [cytosol] <-> Galactosyl Glucosyl Ceramide [lysosome]

2798. Transport of Guanosine-5'-Diphosphate (MAR01369), EC 2.1.2.10
   GDP [cytosol] <-> GDP [Golgi apparatus]

2799. Secretion of L-Glycerate (MAR01385), EC 1.2.3.5
   (S)-Glycerate [cytosol] -> (S)-Glycerate [extracellular]
   Evidence: PMID 9604805

2800. Transport of Trans-Hexadec-2-Enoyl Coenzyme A (MAR01438)
   (2E)-hexadecenoyl-CoA [cytosol] <-> (2E)-hexadecenoyl-CoA [peroxisome]

2801. H+/K+ Gastric/Non-Gastric P-ATPase And ABC ATPase (MAR01444), EC 3.6.3.10
   ATP [cytosol] + H2O [cytosol] + K+ [extracellular] + 2 Na+ [cytosol] -> ADP [cytosol] + H+ [cytosol] + K+ [cytosol] + 2 Na+ [extracellular] + Pi [cytosol]
   Genes: ATP12A and ATP4B
   Evidence: PMID 2160952, 7900835

2802. Hydroxymethylglutaryl Coenzyme A Reversible Peroxisomal Transport (MAR01447)
   HMG-CoA [cytosol] <-> HMG-CoA [peroxisome]
   Evidence: PMID 14713247

2803. 4-Hydroxyretinoic Acid Transport, Nuclear (MAR01455)
   4-hydroxyretinoic acid [cytosol] <-> 4-hydroxyretinoic acid [nucleus]
   Evidence: PMID 1503811

2804. H Transporter, Endoplasmic Reticulum (MAR01461)
   H+ [cytosol] <-> H+ [endoplasmic reticulum]

2805. H Transporter, Peroxisome (MAR01462)
   H+ [cytosol] <-> H+ [peroxisome]

2806. Hypoxanthine Faciliated Transport from Lysosome (MAR01463)
   hypoxanthine [lysosome] <-> hypoxanthine [cytosol]
   Genes: SLC29A3
   Evidence: PMID 12838422, 15701636, 2925670

2807. MAR04848
   hypoxanthine [cytosol] <-> hypoxanthine [extracellular]
   Genes: SLC29A2
   Evidence: PMID 12838422, 168203, 3728675, 8438778, 12006583, 14747464, 16595656, 17187757, 17279066, 6778226, 7479738, 7419607, 1260500

2808. MAR08754
   hypoxanthine [cytosol] -> hypoxanthine [peroxisome]

2809. Transport of Inosine, Faciliated, Lysosomal (MAR01466)
   inosine [lysosome] <-> inosine [cytosol]
   Genes: SLC29A3
   Evidence: PMID 12838422, 15701636, 2925670

2810. MAR04844, EC 2.3.1.85
   adenosine [cytosol] + inosine [extracellular] <-> adenosine [extracellular] + inosine [cytosol]
   Genes: FASN
   Evidence: PMID 1550832, 8438778

2811. MAR04845
   adenosine [extracellular] + Na+ [extracellular] -> adenosine [cytosol] + Na+ [cytosol]
   Genes: SLC28A2 or SLC28A1 or SLC28A3
   Evidence: PMID 12856181, 10772724

2812. MAR05032
   adenosine [cytosol] <-> adenosine [extracellular]
   Genes: SLC29A1 or SLC29A4 or SLC29A2
   Evidence: PMID 12838422, 12006583, 14747464, 16595656, 17187757, 17279066, 7479738

2813. MAR06355
   adenosine [extracellular] + 2 Na+ [extracellular] -> adenosine [cytosol] + 2 Na+ [cytosol]
   Genes: SLC28A3
   Evidence: PMID 12856181

2814. MAR05031
   adenosine [cytosol] <-> adenosine [mitochondria]
   Genes: SLC29A1
   Evidence: PMID 12838422, 12006583, 14747464, 16595656, 17187757, 17279066, 7479738

2815. MAR07714
   adenosine [cytosol] <-> adenosine [lysosome]
   Genes: SLC29A3

2816. Adenosine Transport Cnt3 (MAR11395)
   adenosine [extracellular] + H+ [extracellular] <-> adenosine [cytosol] + H+ [cytosol]
   Genes: SLC29A4 or SLC28A3

2817. MAR05042
   inosine [cytosol] <-> inosine [extracellular]
   Genes: SLC29A1 or SLC29A2
   Evidence: PMID 12838422, 12006583, 14747464, 16595656, 17187757, 17279066, 7479738

2818. MAR06353
   inosine [extracellular] + Na+ [extracellular] -> inosine [cytosol] + Na+ [cytosol]
   Genes: SLC28A2 or SLC28A3
   Evidence: PMID 12856181, 10772724

2819. MAR08910
   inosine [cytosol] <-> inosine [mitochondria]
   Genes: SLC29A1

2820. Inosine Transport in via Proton Symport, Reversible (MAR11415)
   H+ [extracellular] + inosine [extracellular] <-> H+ [cytosol] + inosine [cytosol]
   Genes: SLC28A3

2821. MAR06357
   inosine [extracellular] + 2 Na+ [extracellular] -> inosine [cytosol] + 2 Na+ [cytosol]
   Genes: SLC28A3
   Evidence: PMID 12856181

2822. Isopentenyl Diphosphate Transport, Endoplasmatic Reticulum (MAR01469), EC 5.3.3.2
   isopentenyl-pPP [endoplasmic reticulum] <-> isopentenyl-pPP [cytosol]
   Evidence: PMID 11111079

2823. MAR03948
   isopentenyl-pPP [cytosol] <-> isopentenyl-pPP [peroxisome]

2824. Lactose Transport from Golgi to Extracellular (Via Vesicle) (MAR01476), EC 1.14.13.9
   lactose [Golgi apparatus] -> lactose [extracellular]

2825. Lysophosphatidylcholine Transport (MAR01499)
   2-lysolecithin pool [extracellular] <-> 2-lysolecithin pool [cytosol]
   Evidence: PMID 9430701

2826. Monoacylglycerol 2 Transport (MAR01514), EC 1.2.1.5
   1-acylglycerol-3P pool [extracellular] <-> 1-acylglycerol-3P pool [cytosol]
   Evidence: PMID 10344773

2827. Sodium Transport (Uniport) (MAR01527)
   Na+ [extracellular] <-> Na+ [cytosol]
   Genes: SCN1A or SCN2A or SCN3A or SCN4A or SCN5A or SCN7A or SCN8A or SCN9A or SCN10A or SCN11A or HCN1 or HCN4 or TPCN1 or TPCN2 or NALCN or (SCNN1A and SCNN1B and SCNN1G) or SCNN1D
   Evidence: PMID 10893432, 11024018, 11034615, 12679487, 12748858, 1372904, 15546855, 2490366, 7537337, 7789985, 8063771, 8559252, 8806637, 9341168, 22573384, 26772908

2828. Sodium/Ammonium Proton Antiporter (MAR01528)
   Na+ [cytosol] + NH4+ [extracellular] <-> Na+ [extracellular] + NH4+ [cytosol]
   Genes: SLC9A3 or SLC9A1 or SLC9A2
   Evidence: PMID 10444453, 12845533, 2536298, 2581505, 7631746, 8199403, 8595899

2829. Transport of Ammonium ion via Proton Antiport (MAR01534), EC 2.7.4.6
   H+ [extracellular] + NH4+ [cytosol] <-> H+ [cytosol] + NH4+ [extracellular]
   Genes: RHAG or RHBG
   Evidence: PMID 10444453, 11024028, 12920597, 1417776, 14966114, 15284342, 8595899